# Biosynthesis of secondary metabolites - Pseudomonas xantholysinigenes (part 2 of 3)
KEGG pathway pxn01110
Organism: Pseudomonas xantholysinigenes (Prokaryotes > Bacteria > other Gammaproteobacteria > Pseudomonas)
Genes are placed on KEGG's reference pathway by orthology. The organism may not use every step.
Only part of this genome's gene assignments is listed here.

Trehalose biosynthesis, D-glucose-1P => trehalose (module M00565, partly present)
2) ADP-glucose <=> Amylose. ADP-glucose + Amylose <=> ADP + Amylose (R02421, EC 2.4.1.21). Catalysed by starch synthase: glgA (HU772_015730).
3) Amylose <=> Starch (R02110, EC 2.4.1.18). Catalysed by 1,4-alpha-glucan branching enzyme: glgB (HU772_009180).
4) Starch <=> Maltodextrin. Starch + n H2O <=> (n+1) Maltodextrin (R11261, EC 3.2.1.68). Catalysed by isoamylase: glgX (HU772_015755).
5) Maltodextrin <=> 1-alpha-D-[(1->4)-alpha-D-Glucosyl](n-1)-alpha-D-glucopyranoside (R01824, EC 5.4.99.15). Catalysed by (1->4)-alpha-D-glucan 1-alpha-D-glucosylmutase: HU772_015745.
6) 1-alpha-D-[(1->4)-alpha-D-Glucosyl](n-1)-alpha-D-glucopyranoside <=> alpha,alpha-Trehalose. 1-alpha-D-[(1->4)-alpha-D-Glucosyl](n-1)-alpha-D-glucopyranoside + H2O <=> alpha,alpha-Trehalose + Maltodextrin (R11256, EC 3.2.1.141). Catalysed by maltooligosyltrehalose trehalohydrolase: treZ (HU772_015735).

Ornithine-ammonia cycle (module M00978, partly present)
1) Ammonia <=> L-Glutamine. ATP + L-Glutamate + Ammonia <=> ADP + Orthophosphate + L-Glutamine (R00253, EC 6.3.1.2). Catalysed by glutamine synthetase: HU772_009910, HU772_013320, HU772_017360, HU772_017860, glnA (HU772_023080), HU772_023805, HU772_023810, HU772_024410.
2) L-Glutamine <=> Carbamoyl phosphate. 2 ATP + L-Glutamine + HCO3- + H2O <=> 2 ADP + Orthophosphate + L-Glutamate + Carbamoyl phosphate (R00575, EC 6.3.5.5). Catalysed by carbamoyl-phosphate synthase large subunit: carB (HU772_003445); carbamoyl-phosphate synthase small subunit: carA (HU772_003440).
3) Carbamoyl phosphate <=> L-Citrulline. Carbamoyl phosphate + L-Ornithine <=> Orthophosphate + L-Citrulline (R01398, EC 2.1.3.3). Catalysed by ornithine carbamoyltransferase: argF (HU772_005645), HU772_019855.
4) L-Citrulline <=> N-(L-Arginino)succinate. ATP + L-Citrulline + L-Aspartate <=> AMP + Diphosphate + N-(L-Arginino)succinate (R01954, EC 6.3.4.5). Catalysed by argininosuccinate synthase: HU772_005690.
5) N-(L-Arginino)succinate <=> L-Arginine. N-(L-Arginino)succinate <=> Fumarate + L-Arginine (R01086, EC 4.3.2.1). Catalysed by argininosuccinate lyase: argH (HU772_000790).
6) L-Arginine <=> CO2 + Ammonia. Reaction R13308.

Pantothenate biosynthesis, valine/L-aspartate => pantothenate (module M00119, partly present)
1) L-Valine <=> 3-Methyl-2-oxobutanoic acid. Reaction R01214 (HU772_014175), as in step 5 of module M00019.
2) 3-Methyl-2-oxobutanoic acid <=> 2-Dehydropantoate. 5,10-Methylenetetrahydrofolate + 3-Methyl-2-oxobutanoic acid + H2O <=> Tetrahydrofolate + 2-Dehydropantoate (R01226, EC 2.1.2.11). Catalysed by 3-methyl-2-oxobutanoate hydroxymethyltransferase: panB (HU772_003580), panB (HU772_013305).
3) 2-Dehydropantoate <=> (R)-Pantoate. (R)-Pantoate + NADP+ <=> 2-Dehydropantoate + NADPH + H+ (R02472, EC 1.1.1.169). Catalysed by 2-dehydropantoate 2-reductase: HU772_004745, HU772_008915.
4) New starting compound: L-Aspartate <=> beta-Alanine. Reaction R00489.
5) (R)-Pantoate + beta-Alanine <=> Pantothenate. ATP + (R)-Pantoate + beta-Alanine <=> AMP + Diphosphate + Pantothenate (R02473, EC 6.3.2.1). Catalysed by pantoate--beta-alanine ligase: panC (HU772_003575).

C10-C20 isoprenoid biosynthesis, bacteria (module M00364, partly present)
1) Dimethylallyl diphosphate + Isopentenyl diphosphate <=> Geranyl diphosphate. Dimethylallyl diphosphate + Isopentenyl diphosphate <=> Diphosphate + Geranyl diphosphate (R01658, EC 2.5.1.1). Catalysed by geranylgeranyl diphosphate synthase, type II: ispA (HU772_002825).
2) Geranyl diphosphate + Isopentenyl diphosphate <=> trans,trans-Farnesyl diphosphate. Geranyl diphosphate + Isopentenyl diphosphate <=> Diphosphate + trans,trans-Farnesyl diphosphate (R02003, EC 2.5.1.10). Catalysed by geranylgeranyl diphosphate synthase, type II: ispA.
3) trans,trans-Farnesyl diphosphate + Isopentenyl diphosphate <=> Geranylgeranyl diphosphate. trans,trans-Farnesyl diphosphate + Isopentenyl diphosphate <=> Diphosphate + Geranylgeranyl diphosphate (R02061, EC 2.5.1.29). Catalysed by geranylgeranyl diphosphate synthase, type II: ispA.

Aerobactin biosynthesis, lysine => aerobactin (module M00918, partly present)
1) L-Lysine <=> N6-Hydroxy-L-lysine. L-Lysine + Oxygen + NADPH + H+ <=> N6-Hydroxy-L-lysine + NADP+ + H2O (R00448, EC 1.14.13.59). Catalysed by lysine N6-hydroxylase: HU772_013785.
2) N6-Hydroxy-L-lysine <=> N6-Acetyl-N6-hydroxy-L-lysine. Acetyl-CoA + N6-Hydroxy-L-lysine <=> CoA + N6-Acetyl-N6-hydroxy-L-lysine (R03168, EC 2.3.1.102). Catalysed by acetyl CoA:N6-hydroxylysine acetyl transferase: HU772_016555.
3) N6-Acetyl-N6-hydroxy-L-lysine + Citrate <=> N2-Citryl-N6-acetyl-N6-hydroxy-L-lysine. Reaction R10090.
4) N2-Citryl-N6-acetyl-N6-hydroxy-L-lysine <=> Aerobactin. Reaction R10091.

Zeaxanthin biosynthesis, lycopene => beta-carotene => zeaxanthin (module M01045, partly present)
1) Lycopene <=> gamma-Carotene. Reaction R05341.
2) gamma-Carotene <=> beta-Carotene. Reaction R03824.
3) beta-Carotene <=> beta-Cryptoxanthin. beta-Carotene + 2 Reduced ferredoxin + H+ + Oxygen <=> beta-Cryptoxanthin + 2 Oxidized ferredoxin + H2O (R07558, EC 1.14.15.24). Catalysed by beta-carotene 3-hydroxylase: HU772_012260.
4) beta-Cryptoxanthin <=> Zeaxanthin. beta-Cryptoxanthin + 2 Reduced ferredoxin + H+ + Oxygen <=> Zeaxanthin + 2 Oxidized ferredoxin + H2O (R07559, EC 1.14.15.24). Catalysed by beta-carotene 3-hydroxylase: HU772_012260.

Further reactions
3-Oxo-OPC8-CoA <=> OPC6-CoA. OPC6-CoA + Acetyl-CoA <=> CoA + 3-Oxo-OPC8-CoA (R07891, EC 2.3.1.16). Catalysed by acetyl-CoA acyltransferase: fadA (HU772_008275).
3-Oxo-OPC6-CoA <=> OPC4-CoA. OPC4-CoA + Acetyl-CoA <=> CoA + 3-Oxo-OPC6-CoA (R07895, EC 2.3.1.16). Catalysed by acetyl-CoA acyltransferase: fadA.
3-Oxo-OPC4-CoA <=> (+)-7-Isojasmonic acid CoA. (+)-7-Isojasmonic acid CoA + Acetyl-CoA <=> CoA + 3-Oxo-OPC4-CoA (R07899, EC 2.3.1.16). Catalysed by acetyl-CoA acyltransferase: fadA.
Acetyl-CoA <=> Acetoacetyl-CoA. 2 Acetyl-CoA <=> CoA + Acetoacetyl-CoA (R00238, EC 2.3.1.16, 2.3.1.9). Catalysed by acetyl-CoA C-acetyltransferase: HU772_003985, HU772_013845, HU772_014530, HU772_015980, HU772_021725; acetyl-CoA acyltransferase: fadA.
trans-Anhydromevalonate 5-phosphate <=> Isopentenyl phosphate. trans-Anhydromevalonate 5-phosphate <=> Isopentenyl phosphate + CO2 (R12895, EC 4.1.1.126). Catalysed by flavin prenyltransferase: ubiX.
2-Phosphoglycolate <=> Glycolate. 2-Phosphoglycolate + H2O <=> Glycolate + Orthophosphate (R01334, EC 3.1.3.18). Catalysed by phosphoglycolate phosphatase: HU772_000250, HU772_002235, HU772_007495.
Glycolate + Oxygen <=> Glyoxylate + Hydrogen peroxide (R00475, EC 1.1.3.15). Catalysed by glycolate dehydrogenase FAD-linked subunit: glcD (HU772_013965); glycolate dehydrogenase FAD-binding subunit: glcE (HU772_013970); glycolate dehydrogenase iron-sulfur subunit: glcF (HU772_013975).
Hydrogen peroxide <=> Oxygen. 2 Hydrogen peroxide <=> Oxygen + 2 H2O (R00009, EC 1.11.1.6). Catalysed by catalase: katE (HU772_000390), HU772_002605, HU772_011290, katB (HU772_012430).
Glycine <=> L-Serine. 5,10-Methylenetetrahydrofolate + Glycine + H2O <=> Tetrahydrofolate + L-Serine (R00945, EC 2.1.2.1). Catalysed by glycine hydroxymethyltransferase: HU772_001730, HU772_021320.
Hydroxypyruvate <=> D-Glycerate. D-Glycerate + NAD+ <=> Hydroxypyruvate + NADH + H+ (R01388, EC 1.1.1.29, 1.1.1.81). Catalysed by glycerate dehydrogenase: HU772_020855; glyoxylate/hydroxypyruvate/2-ketogluconate reductase: HU772_004245.
Hydroxypyruvate <=> D-Glycerate. D-Glycerate + NADP+ <=> Hydroxypyruvate + NADPH + H+ (R01392, EC 1.1.1.79, 1.1.1.81). Catalysed by glyoxylate/hydroxypyruvate/2-ketogluconate reductase: HU772_004245.
Glycine <=> Ammonia. Glycine + Tetrahydrofolate + NAD+ <=> 5,10-Methylenetetrahydrofolate + Ammonia + CO2 + NADH + H+ (R01221, EC 1.4.1.27). Catalysed by glycine cleavage system P protein (glycine dehydrogenase): gcvP (HU772_019880), gcvP (HU772_023850); dihydrolipoyl dehydrogenase: lpdA (HU772_016360), lpdA (HU772_017385), lpdA (HU772_024755); glycine cleavage system T protein (aminomethyltransferase): gcvT (HU772_019890), gcvT (HU772_023860); glycine cleavage system H protein: gcvH (HU772_019875), gcvH (HU772_023855).
Demethylmenaquinol <=> Menaquinol. Demethylmenaquinol + S-Adenosyl-L-methionine <=> Menaquinol + S-Adenosyl-L-homocysteine (R09736, EC 2.1.1.163). Catalysed by demethylmenaquinone methyltransferase / 2-methoxy-6-polyprenyl-1,4-benzoquinol methylase: ubiE.
D-Fructose 6-phosphate <=> D-Mannose 6-phosphate. D-Mannose 6-phosphate <=> D-Fructose 6-phosphate (R00772, EC 5.3.1.8). Catalysed by mannose-1-phosphate guanylyltransferase / mannose-6-phosphate isomerase: HU772_004365, HU772_008215.
D-Mannose 6-phosphate <=> D-Mannose 1-phosphate (R01818, EC 5.4.2.8). Catalysed by phosphomannomutase / phosphoglucomutase: HU772_024340.
D-Mannose 1-phosphate <=> GDP-mannose. GTP + D-Mannose 1-phosphate <=> Diphosphate + GDP-mannose (R00885, EC 2.7.7.13). Catalysed by mannose-1-phosphate guanylyltransferase / mannose-6-phosphate isomerase: HU772_004365, HU772_008215.
L-Galactose <=> L-Galactono-1,4-lactone. L-Galactose + NAD+ <=> L-Galactono-1,4-lactone + NADH + H+ (R07675, EC 1.1.1.122). Catalysed by D-threo-aldose 1-dehydrogenase: HU772_015580.
Anthraniloyl-CoA <=> 2-Methylquinolin-4-ol. Anthraniloyl-CoA + 2 Malonyl-CoA <=> 2-Methylquinolin-4-ol + 3 CO2 + 3 CoA (R12049, EC 2.3.1.-). Catalysed by acyl carrier protein: acpP (HU772_007535).
Indoleglycerol phosphate <=> Indole. Indoleglycerol phosphate <=> Indole + D-Glyceraldehyde 3-phosphate (R02340, EC 4.2.1.20). Catalysed by tryptophan synthase alpha chain: trpA; tryptophan synthase beta chain: trpB.
L-Methionine <=> S-Adenosyl-L-methionine. Orthophosphate + Diphosphate + S-Adenosyl-L-methionine <=> ATP + L-Methionine + H2O (R00177, EC 2.5.1.6). Catalysed by S-adenosylmethionine synthetase: metK (HU772_022685).
L-4-Hydroxyphenylglycine + L-Arginine + L-Serine <=> Nocardicin G. 5 ATP + 3 L-4-Hydroxyphenylglycine + L-Arginine + L-Serine + H2O <=> 5 AMP + 5 Diphosphate + Nocardicin G + L-4-Hydroxyphenylglycyl-L-arginine (R10880). Catalysed by MbtH protein: HU772_014795.
L-Tryptophan <=> Tryptamine. L-Tryptophan <=> Tryptamine + CO2 (R00685, EC 4.1.1.105, 4.1.1.28). Catalysed by aromatic-L-amino-acid/L-tryptophan decarboxylase: HU772_014605.
alpha-Carotene <=> Zeinoxanthin. alpha-Carotene + 2 Reduced ferredoxin + H+ + Oxygen <=> Zeinoxanthin + 2 Oxidized ferredoxin + H2O (R07530, EC 1.14.15.24). Catalysed by beta-carotene 3-hydroxylase: HU772_012260.
Canthaxanthin <=> Phoenicoxanthin. Canthaxanthin + 2 Reduced ferredoxin + H+ + Oxygen <=> Phoenicoxanthin + 2 Oxidized ferredoxin + H2O (R07568, EC 1.14.15.24). Catalysed by beta-carotene 3-hydroxylase: HU772_012260.
Phoenicoxanthin <=> Astaxanthin. Phoenicoxanthin + 2 Reduced ferredoxin + H+ + Oxygen <=> Astaxanthin + 2 Oxidized ferredoxin + H2O (R07572, EC 1.14.15.24). Catalysed by beta-carotene 3-hydroxylase: HU772_012260.
L-Arogenate <=> L-Phenylalanine. L-Arogenate <=> L-Phenylalanine + H2O + CO2 (R00691, EC 4.2.1.51). Catalysed by chorismate mutase / prephenate dehydratase: pheA.
3-Dehydroshikimate <=> 3,4-Dihydroxybenzoate. 3-Dehydroshikimate <=> 3,4-Dihydroxybenzoate + H2O (R01627, EC 4.2.1.118). Catalysed by 3-dehydroshikimate dehydratase: HU772_012945.
Cadaverine => N-Hydroxycadaverine. Cadaverine + FADH2 + Oxygen <=> N-Hydroxycadaverine + FAD + H2O (R13598, EC 1.14.13.-). Catalysed by putrescine/cadaverine/1,3-diaminopropane N-hydroxylase: HU772_008590.
L-Glutamate + L-Cysteine => gamma-L-Glutamyl-L-cysteine. ATP + L-Glutamate + L-Cysteine <=> ADP + Orthophosphate + gamma-L-Glutamyl-L-cysteine (R00894, EC 6.3.2.2). Catalysed by glutamate---cysteine ligase: gshA (HU772_001100).
trans,trans-Farnesyl diphosphate <=> di-trans,poly-cis-Undecaprenyl diphosphate. trans,trans-Farnesyl diphosphate + 8 Isopentenyl diphosphate <=> di-trans,poly-cis-Undecaprenyl diphosphate + 8 Diphosphate (R06447, EC 2.5.1.31). Catalysed by undecaprenyl diphosphate synthase: uppS (HU772_018970).
trans,trans-Farnesyl diphosphate <=> all-trans-Octaprenyl diphosphate. trans,trans-Farnesyl diphosphate + 5 Isopentenyl diphosphate <=> all-trans-Octaprenyl diphosphate + 5 Diphosphate (R09248, EC 2.5.1.90). Catalysed by octaprenyl-diphosphate synthase: HU772_021235.
Acyl-carrier protein + Malonyl-CoA <=> Malonyl-[acyl-carrier protein]. Malonyl-CoA + Acyl-carrier protein <=> CoA + Malonyl-[acyl-carrier protein] (R01626, EC 2.3.1.39). Catalysed by [acyl-carrier-protein] S-malonyltransferase: fabD (HU772_007525).
Acetyl-CoA <=> Malonyl-CoA. ATP + Acetyl-CoA + HCO3- <=> ADP + Orthophosphate + Malonyl-CoA (R00742, EC 6.4.1.2). Catalysed by acetyl-CoA carboxylase, biotin carboxylase subunit: accC (HU772_021915); acetyl-CoA carboxylase carboxyl transferase subunit alpha: HU772_018910; acetyl-CoA carboxylase carboxyl transferase subunit beta: accD (HU772_007745); acetyl-CoA carboxylase biotin carboxyl carrier protein: accB (HU772_021910).
Acetate <=> Acetyl-CoA. ATP + Acetate + CoA <=> AMP + Diphosphate + Acetyl-CoA (R00235, EC 6.2.1.1). Catalysed by acetyl-CoA synthetase: acs (HU772_003565), HU772_015990, acs (HU772_017520).
Propanoyl-CoA + Acetyl-CoA <=> 2-Methylacetoacetyl-CoA. Propanoyl-CoA + Acetyl-CoA <=> CoA + 2-Methylacetoacetyl-CoA (R00927, EC 2.3.1.16). Catalysed by acetyl-CoA acyltransferase: fadA.
cis-beta-D-Glucosyl-2-hydroxycinnamate <=> cis-2-Hydroxycinnamate. cis-beta-D-Glucosyl-2-hydroxycinnamate + H2O <=> cis-2-Hydroxycinnamate + D-Glucose (R04998, EC 3.2.1.21). Catalysed by beta-glucosidase: bglX (HU772_005235).
Acetaldehyde <=> Acetate. Acetaldehyde + NADP+ + H2O <=> Acetate + NADPH + H+ (R00711, EC 1.2.1.-). Catalysed by aldehyde dehydrogenase: HU772_002935.
Malonyl-CoA <=> Dodecanoyl-[acyl-carrier protein]. Malonyl-CoA + Acetyl-CoA <=> Dodecanoyl-[acyl-carrier protein] (R11671). Catalysed by 3-oxoacyl-[acyl-carrier protein] reductase: HU772_007230, fabG (HU772_007530), HU772_012280, HU772_021730; [acyl-carrier-protein] S-malonyltransferase: fabD.
4-Hydroxybenzoyl-CoA <=> 4-Hydroxybenzoate. 4-Hydroxybenzoyl-CoA + H2O <=> 4-Hydroxybenzoate + CoA (R01301, EC 3.1.2.23). Catalysed by 4-hydroxybenzoyl-CoA thioesterase: ybgC (HU772_018415).
L-Aspartate <=> Oxaloacetate. L-Aspartate + 2-Oxoglutarate <=> Oxaloacetate + L-Glutamate (R00355, EC 2.6.1.1). Catalysed by aspartate aminotransferase: HU772_017545.
Oxaloacetate <=> Phosphoenolpyruvate. ATP + Oxaloacetate <=> ADP + Phosphoenolpyruvate + CO2 (R00341, EC 4.1.1.49). Catalysed by phosphoenolpyruvate carboxykinase (ATP): HU772_001150.
Pyruvate <=> Phosphoenolpyruvate. ATP + Pyruvate + H2O <=> AMP + Phosphoenolpyruvate + Orthophosphate (R00199, EC 2.7.9.2). Catalysed by pyruvate, water dikinase: ppsA (HU772_008000).
Pyruvate <=> Phosphoenolpyruvate. ATP + Pyruvate <=> ADP + Phosphoenolpyruvate (R00200, EC 2.7.1.40). Catalysed by pyruvate kinase: pyk (HU772_005000), pyk (HU772_016855).
Pyruvate <=> Acetyl-CoA. Pyruvate + CoA + NAD+ <=> Acetyl-CoA + CO2 + NADH + H+ (R00209, EC 1.2.1.104). Catalysed by pyruvate dehydrogenase E1 component: aceE (HU772_001820), mdeB (HU772_004525), aceE (HU772_012390); dihydrolipoyl dehydrogenase: lpdA; pyruvate dehydrogenase E2 component (dihydrolipoyllysine-residue acetyltransferase): aceF (HU772_001815).
4-Coumarate <=> 4-Hydroxystyrene. 4-Coumarate <=> 4-Hydroxystyrene + CO2 (R02952, EC 4.1.1.102). Catalysed by flavin prenyltransferase: ubiX.
Sinapyl alcohol <=> Syringyl lignin (R03919, EC 1.11.1.21). Catalysed by catalase-peroxidase: katG (HU772_014595).
3,4-Dihydroxy-L-phenylalanine <=> Dopamine. 3,4-Dihydroxy-L-phenylalanine <=> Dopamine + CO2 (R02080, EC 4.1.1.28). Catalysed by aromatic-L-amino-acid/L-tryptophan decarboxylase: HU772_014605.
Dopamine <=> 3,4-Dihydroxyphenylacetaldehyde. Dopamine + H2O + Oxygen <=> 3,4-Dihydroxyphenylacetaldehyde + Ammonia + Hydrogen peroxide (R04300, EC 1.4.3.4). Catalysed by monoamine oxidase: HU772_022760.
L-Tyrosine <=> 3-(4-Hydroxyphenyl)pyruvate. L-Tyrosine + 2-Oxoglutarate <=> 3-(4-Hydroxyphenyl)pyruvate + L-Glutamate (R00734, EC 2.6.1.1, 2.6.1.57, 2.6.1.9). Catalysed by aspartate aminotransferase: HU772_017545; histidinol-phosphate aminotransferase: hisC; aromatic-amino-acid transaminase: HU772_007615, HU772_014405.
L-Tyrosine <=> Tyramine. L-Tyrosine <=> Tyramine + CO2 (R00736, EC 4.1.1.28). Catalysed by aromatic-L-amino-acid/L-tryptophan decarboxylase: HU772_014605.
Coniferyl alcohol <=> Guaiacyl lignin (R02596, EC 1.11.1.21). Catalysed by catalase-peroxidase: katG.
4-Coumaryl alcohol <=> p-Hydroxyphenyl lignin (R04007, EC 1.11.1.21). Catalysed by catalase-peroxidase: katG.
Dimethylallyl diphosphate <=> tRNA containing 6-isopentenyladenosine. Dimethylallyl diphosphate + tRNA adenine <=> Diphosphate + tRNA containing 6-isopentenyladenosine (R01122, EC 2.5.1.75). Catalysed by tRNA dimethylallyltransferase: miaA (HU772_022310).
Dimethylallyl diphosphate <=> 1-Hydroxy-2-methyl-2-butenyl 4-diphosphate. Dimethylallyl diphosphate + 2 Oxidized ferredoxin + H2O <=> 1-Hydroxy-2-methyl-2-butenyl 4-diphosphate + 2 Reduced ferredoxin + 2 H+ (R08210, EC 1.17.7.4). Catalysed by 4-hydroxy-3-methylbut-2-en-1-yl diphosphate reductase: ispH.
Menaquinone <=> Menaquinol. Menaquinone + H+ + NADH <=> Menaquinol + NAD+ (R02964, EC 1.6.5.2). Catalysed by NAD(P)H dehydrogenase (quinone): HU772_009690, HU772_014975; NAD(P)H dehydrogenase (quinone): wrbA (HU772_006150).
2,3-Dihydroxybenzoate <=> Enterochelin. 6 ATP + 3 2,3-Dihydroxybenzoate + 3 L-Serine <=> Enterochelin + 6 AMP + 6 Diphosphate (R07644, EC 6.3.2.14). Catalysed by enterobactin synthetase component D / holo-[acyl-carrier protein] synthase: HU772_006090.
Phylloquinol <=> Phylloquinone. Phylloquinone + NADH + H+ <=> Phylloquinol + NAD+ (R03816, EC 1.6.5.2). Catalysed by NAD(P)H dehydrogenase (quinone): HU772_009690, HU772_014975; NAD(P)H dehydrogenase (quinone): wrbA.
Diacetyl <=> (S)-Acetoin. Diacetyl + NADH + H+ <=> (S)-Acetoin + NAD+ (R09078, EC 1.1.1.304). Catalysed by meso-butanediol dehydrogenase / (S,S)-butanediol dehydrogenase / diacetyl reductase: HU772_012285.
L-Valine <=> 3-Methyl-2-oxobutanoic acid. L-Valine + Pyruvate <=> 3-Methyl-2-oxobutanoic acid + L-Alanine (R01215, EC 2.6.1.66). Catalysed by alanine-synthesizing transaminase: HU772_007325.
L-Valine <=> 3-Methyl-2-oxobutanoic acid. L-Valine + H2O + NAD+ <=> 3-Methyl-2-oxobutanoic acid + Ammonia + NADH + H+ (R01434, EC 1.4.1.9). Catalysed by leucine dehydrogenase: HU772_004135.
L-Isoleucine <=> (S)-3-Methyl-2-oxopentanoic acid. L-Isoleucine + NAD+ + H2O <=> (S)-3-Methyl-2-oxopentanoic acid + Ammonia + NADH + H+ (R02196, EC 1.4.1.9). Catalysed by leucine dehydrogenase: HU772_004135.
2-Oxoglutarate <=> Succinyl-CoA. 2-Oxoglutarate + CoA + NAD+ <=> Succinyl-CoA + CO2 + NADH + H+ (R08549, EC 1.2.1.105). Catalysed by 2-oxoglutarate dehydrogenase E1 component: HU772_016370; dihydrolipoyl dehydrogenase: lpdA; 2-oxoglutarate dehydrogenase E2 component (dihydrolipoamide succinyltransferase): odhB (HU772_016365).
L-Glutamate <=> 2-Oxoglutarate. 2 L-Glutamate + NADP+ <=> L-Glutamine + 2-Oxoglutarate + NADPH + H+ (R00114, EC 1.4.1.13). Catalysed by glutamate synthase (NADPH) large chain: gltB (HU772_023225); glutamate synthase (NADPH) small chain: HU772_023220.
L-Glutamate <=> L-Glutamyl 5-phosphate. ATP + L-Glutamate <=> ADP + L-Glutamyl 5-phosphate (R00239, EC 2.7.2.11). Catalysed by glutamate 5-kinase: proB (HU772_021215).
L-Glutamate <=> N-Acetyl-L-glutamate. Acetyl-CoA + L-Glutamate <=> CoA + N-Acetyl-L-glutamate (R00259, EC 2.3.1.1). Catalysed by glutamate N-acetyltransferase / amino-acid N-acetyltransferase: argJ (HU772_004720); amino-acid N-acetyltransferase: argA (HU772_023815).
N-Acetyl-L-glutamate <=> N-Acetyl-L-glutamate 5-phosphate. ATP + N-Acetyl-L-glutamate <=> ADP + N-Acetyl-L-glutamate 5-phosphate (R02649, EC 2.7.2.8). Catalysed by acetylglutamate kinase: argB (HU772_024345).
L-Glutamate + L-Aspartate 4-semialdehyde <=> 2-Oxoglutarate + L-2,4-Diaminobutanoate (R06977, EC 2.6.1.76). Catalysed by diaminobutyrate-2-oxoglutarate transaminase: HU772_016500.
Uroporphyrinogen I <=> Coproporphyrinogen I. Uroporphyrinogen I <=> Coproporphyrinogen I + 4 CO2 (R04972, EC 4.1.1.37). Catalysed by uroporphyrinogen decarboxylase: hemE.
Protoporphyrin <=> Magnesium protoporphyrin. ATP + Protoporphyrin + Magnesium cation + H2O <=> ADP + Orthophosphate + Magnesium protoporphyrin + 2 H+ (R03877, EC 6.6.1.1). Catalysed by magnesium chelatase subunit I: HU772_014225.
Heme <=> Heme O. Heme + H2O + trans,trans-Farnesyl diphosphate <=> Heme O + Diphosphate (R07411, EC 2.5.1.141). Catalysed by heme o synthase: cyoE (HU772_000365), cyoE (HU772_020580).
Heme O <=> Heme A. Heme O + H2O + 2 Acceptor <=> Heme A + 2 Reduced acceptor (R07412, EC 1.17.99.9). Catalysed by heme a synthase: HU772_000360.
Heme <=> Biliverdin-IX-delta. Heme + 3 Reduced acceptor + 3 Oxygen <=> Biliverdin-IX-delta + CO + Fe2+ + 3 Acceptor + 3 H2O (R11816, EC 1.14.99.58). Catalysed by heme oxygenase (biliverdin-IX-beta and delta-forming): HU772_019825; heme oxygenase (biliverdin-IX-beta and delta-forming): HU772_004780.
3-Phospho-D-glycerate <=> 3-Phospho-D-glyceroyl phosphate. ATP + 3-Phospho-D-glycerate <=> ADP + 3-Phospho-D-glyceroyl phosphate (R01512, EC 2.7.2.3). Catalysed by phosphoglycerate kinase: HU772_022665.
3-Phospho-D-glycerate <=> 3-Phosphonooxypyruvate. 3-Phospho-D-glycerate + NAD+ <=> 3-Phosphonooxypyruvate + NADH + H+ (R01513, EC 1.1.1.95). Catalysed by D-3-phosphoglycerate dehydrogenase / 2-oxoglutarate reductase: serA (HU772_023635).
Glycine <=> Hydrogen cyanide. Glycine + 2 Acceptor <=> Hydrogen cyanide + CO2 + 2 Reduced acceptor (R05704, EC 1.4.99.5). Catalysed by hydrogen cyanide synthase HcnA: hcnA (HU772_024770); hydrogen cyanide synthase HcnB: hcnB (HU772_024765); hydrogen cyanide synthase HcnC: hcnC (HU772_024760).
L-Serine <=> Pyruvate. L-Serine <=> Pyruvate + Ammonia (R00220, EC 4.3.1.17, 4.3.1.19). Catalysed by L-serine dehydratase: HU772_001605, HU772_013345, HU772_019885; threonine dehydratase: ilvA (HU772_012020), HU772_017920, ilvA (HU772_023605); L-serine/L-threonine ammonia-lyase: HU772_015025.
L-Serine <=> O-Phospho-L-serine. O-Phospho-L-serine + H2O <=> L-Serine + Orthophosphate (R00582, EC 3.1.3.3). Catalysed by phosphoserine phosphatase: serB (HU772_022390).
O-Phospho-L-serine <=> 3-Phosphonooxypyruvate. O-Phospho-L-serine + 2-Oxoglutarate <=> 3-Phosphonooxypyruvate + L-Glutamate (R04173, EC 2.6.1.52). Catalysed by phosphoserine aminotransferase: serC (HU772_006785).
L-Cystathionine <=> L-Cysteine. L-Cystathionine + H2O <=> L-Cysteine + Ammonia + 2-Oxobutanoate (R01001, EC 4.4.1.1). Catalysed by cystathionine gamma-lyase: HU772_018130.
L-Homocysteine <=> L-Methionine. 5-Methyltetrahydrofolate + L-Homocysteine <=> Tetrahydrofolate + L-Methionine (R00946, EC 2.1.1.13). Catalysed by 5-methyltetrahydrofolate--homocysteine methyltransferase: metH (HU772_015395).
2-(2'-Methylthio)ethylmalic acid <=> 3-(2'-Methylthio)ethylmalic acid (R08620, EC 4.2.1.170). Catalysed by 3-isopropylmalate/(R)-2-methylmalate dehydratase large subunit: leuC.
2-Oxo-5-methylthiopentanoic acid <=> Homomethionine. 2-Oxo-5-methylthiopentanoic acid + L-Amino acid <=> Homomethionine + 2-Oxo acid (R08622, EC 2.6.1.-). Catalysed by branched-chain amino acid aminotransferase: HU772_014175.
L-Homocysteine <=> L-Methionine. 5-Methyltetrahydropteroyltri-L-glutamate + L-Homocysteine <=> Tetrahydropteroyltri-L-glutamate + L-Methionine (R04405, EC 2.1.1.14). Catalysed by 5-methyltetrahydropteroyltriglutamate--homocysteine methyltransferase: metE (HU772_003960).
D-Glycerate <=> 2-Phospho-D-glycerate. D-Glycerate + ATP <=> 2-Phospho-D-glycerate + ADP (R08572, EC 2.7.1.165). Catalysed by glycerate 2-kinase: HU772_013225; glycerate 2-kinase: HU772_016850.
2-Phospho-D-glycerate <=> Phosphoenolpyruvate. 2-Phospho-D-glycerate <=> Phosphoenolpyruvate + H2O (R00658, EC 4.2.1.11). Catalysed by enolase 1/2/3: eno (HU772_018890).
2-Phospho-D-glycerate <=> 3-Phospho-D-glycerate (R01518, EC 5.4.2.12). Catalysed by 2,3-bisphosphoglycerate-independent phosphoglycerate mutase: gpmI (HU772_023125).
Ammonia <=> Carbamoyl phosphate. ATP + Ammonia + HCO3- <=> ADP + Carbamoyl phosphate + H2O (R00150, EC 2.7.2.2). Catalysed by carbamate kinase: arcC (HU772_019860).
Ammonia <=> L-Glutamine. L-Glutamine + H2O <=> L-Glutamate + Ammonia (R00256, EC 3.5.1.2, 3.5.1.38, 6.3.5.5). Catalysed by glutaminase: glsB (HU772_015560); carbamoyl-phosphate synthase large subunit: carB; carbamoyl-phosphate synthase small subunit: carA; glutamin-(asparagin-)ase: HU772_010615.
L-Proline <=> (S)-1-Pyrroline-5-carboxylate. L-Proline + NAD+ <=> (S)-1-Pyrroline-5-carboxylate + NADH + H+ (R01248, EC 1.5.1.2). Catalysed by pyrroline-5-carboxylate reductase: HU772_023320.
L-Proline <=> (S)-1-Pyrroline-5-carboxylate. L-Proline + NADP+ <=> (S)-1-Pyrroline-5-carboxylate + NADPH + H+ (R01251, EC 1.5.1.2). Catalysed by pyrroline-5-carboxylate reductase: HU772_023320.
L-Proline <=> (S)-1-Pyrroline-5-carboxylate. L-Proline + Quinone <=> (S)-1-Pyrroline-5-carboxylate + Hydroquinone (R01253, EC 1.5.5.2). Catalysed by RHH-type transcriptional regulator, proline utilization regulon repressor / proline dehydrogenase / delta 1-pyrroline-5-carboxylate dehydrogenase: putA (HU772_022560).
ATP + Glycerol <=> ADP + sn-Glycerol 3-phosphate (R00847, EC 2.7.1.30). Catalysed by glycerol kinase: glpK (HU772_005620).
Links Triacylglycerol and 1,2-Diacyl-sn-glycerol. Triacylglycerol + H2O <=> 1,2-Diacyl-sn-glycerol + Fatty acid (R02250, EC 3.1.1.3). Catalysed by triacylglycerol lipase: HU772_022130.
CDP-diacylglycerol <=> Phosphatidylserine. CDP-diacylglycerol + L-Serine <=> CMP + Phosphatidylserine (R01800, EC 2.7.8.8). Catalysed by CDP-diacylglycerol---serine O-phosphatidyltransferase: pssA (HU772_003700).
Phosphatidylserine <=> Phosphatidylethanolamine. Phosphatidylserine <=> Phosphatidylethanolamine + CO2 (R02055, EC 4.1.1.65). Catalysed by phosphatidylserine decarboxylase: psd (HU772_022380).
Phosphatidate <=> CDP-diacylglycerol. CTP + Phosphatidate <=> Diphosphate + CDP-diacylglycerol (R01799, EC 2.7.7.41). Catalysed by phosphatidate cytidylyltransferase: HU772_018965, HU772_021570.
Phosphatidate <=> 1-Acyl-sn-glycerol 3-phosphate. Phosphatidate + CoA <=> 1-Acyl-sn-glycerol 3-phosphate + Acyl-CoA (R02241, EC 2.3.1.51). Catalysed by 1-acyl-sn-glycerol-3-phosphate acyltransferase: HU772_000065, HU772_007165.
1,2-Diacyl-sn-glycerol <=> Phosphatidate. ATP + 1,2-Diacyl-sn-glycerol <=> ADP + Phosphatidate (R02240, EC 2.7.1.107). Catalysed by diacylglycerol kinase (ATP): HU772_018555.
ADP <=> ATP. ATP + NDP <=> ADP + Nucleoside triphosphate (R00331, EC 2.7.4.6). Catalysed by nucleoside-diphosphate kinase: ndk (HU772_020405).
L-Ornithine <=> L-Glutamate 5-semialdehyde. L-Ornithine + 2-Oxoglutarate <=> L-Glutamate 5-semialdehyde + L-Glutamate (R00667, EC 2.6.1.13). Catalysed by ornithine--oxo-acid transaminase: HU772_010575.
L-Glutamate 5-semialdehyde <=> L-Glutamyl 5-phosphate. L-Glutamate 5-semialdehyde + Orthophosphate + NADP+ <=> L-Glutamyl 5-phosphate + NADPH + H+ (R03313, EC 1.2.1.41). Catalysed by glutamate-5-semialdehyde dehydrogenase: HU772_003000.
